AGORA2 Escherichia coli Jurua 20 10: Terpenoid backbone biosynthesis
Organism: Escherichia coli Jurua 20 10
20 reactions and 16 genes.

1. 1-deoxy-D-xylulose 5-phosphate synthase (DXPS), EC 4.1.3.37
   Glyceraldehyde 3-phosphate + H+ + Pyruvate → CO2 + 1-deoxy-D-xylulose 5-phosphate  (cytosol)
   Genes: 1116000.3.365.peg

2. 1-deoxy-D-xylulose reductoisomerase, reversible (DXPRIr), EC 1.1.1.267
   1-deoxy-D-xylulose 5-phosphate + H+ + NADPH ⇌ 2-C-methyl-D-erythritol 4-phosphate + NADP+  (cytosol)
   Genes: ECJURUA2010_RS25765 or WP_000811923.1

3. 2-C-methyl-D-erythritol 4-phosphate cytidylyltransferase (MEPCT), EC 2.7.7.60
   2-C-methyl-D-erythritol 4-phosphate + CTP + H+ → 4-(cytidine 5-diphospho)-2-C-methyl-D-erythritol + Diphosphate  (cytosol)
   Genes: WP_000246138.1 or ECJURUA2010_RS14920

4. 4-(cytidine 5-diphospho)-2-C-methyl-D-erythritol kinase (CDPMEK), EC 2.7.1.148
   4-(cytidine 5-diphospho)-2-C-methyl-D-erythritol + ATP → 2-phospho-4-(cytidine 5-diphospho)-2-C-methyl-D-erythritol + ADP + H+  (cytosol)
   Genes: ECJURUA2010_RS06710

5. 2-C-methyl-D-erythritol 2,4-cyclodiphosphate synthase (MECDPS), EC 4.6.1.12
   2-phospho-4-(cytidine 5-diphospho)-2-C-methyl-D-erythritol → 2-C-methyl-D-erythritol 2,4-cyclodiphosphate + CMP  (cytosol)
   Genes: WP_001219242.1 or ECJURUA2010_RS14915

6. 2C-methyl-D-erythritol 2,4 cyclodiphosphate dehydratase (MECDPDH2), EC 1.17.7.1
   2-C-methyl-D-erythritol 2,4-cyclodiphosphate + NADH → 1-hydroxy-2-methyl-2-(E)-butenyl 4-diphosphate + H2O + NAD+  (cytosol)
   Genes: ECJURUA2010_RS13870

7. 1-hydroxy-2-methyl-2-(E)-butenyl 4-diphosphate reductase (dmpp) (DMPPS), EC 1.17.1.2
   1-hydroxy-2-methyl-2-(E)-butenyl 4-diphosphate + H+ + NADH → Dimethylallyl diphosphate + H2O + NAD+  (cytosol)
   Genes: ECJURUA2010_RS25015 or WP_001166395.1

8. Dimethylallyl-diphosphate:aspulvinone-E dimethylallyltransferase (DMADPMAT)
   Aspulvinone E + 2 Dimethylallyl diphosphate ⇌ Aspulvinone H + 2 Diphosphate  (cytosol)
   Genes: ECJURUA2010_RS22940

9. 4-hydroxy-3-methylbut-2-enyl diphosphate reductase (NADP), reversible (DMPPS2r), EC 1.17.1.2
   1-hydroxy-2-methyl-2-(E)-butenyl 4-diphosphate + H+ + NADPH ⇌ Dimethylallyl diphosphate + H2O + NADP+  (cytosol)
   Genes: ECJURUA2010_RS25015 or WP_001166395.1

10. dimethylallyl-diphosphate:leachianone-G 2-dimethylallyltransferase (LCNGDMAT)
   Dimethylallyl diphosphate + Leachianone G ⇌ Diphosphate + Sophoraflavanone G  (cytosol)
   Genes: ECJURUA2010_RS23740

11. dimethylallyl-diphosphate:naringenin 8-dimethylallyltransferase (NGNDMAT)
   Dimethylallyl diphosphate + Naringenin ⇌ Flavaprenin + Diphosphate  (cytosol)
   Genes: ECJURUA2010_RS22320

12. 1-hydroxy-2-methyl-2-(E)-butenyl 4-diphosphate reductase (ipdp) (IPDPS), EC 1.17.1.2
   1-hydroxy-2-methyl-2-(E)-butenyl 4-diphosphate + H+ + NADH → H2O + Isopentenyl diphosphate + NAD+  (cytosol)
   Genes: WP_001166395.1 or ECJURUA2010_RS25015

13. geranylgeranyltranstransferase (GGTT), EC 2.5.1.81
   2-trans,6-trans,10-trans-geranylgeranyl diphosphate(3-) + Isopentenyl diphosphate → all-trans-Pentaprenyl diphosphate + Diphosphate  (cytosol)
   Genes: ECJURUA2010_RS18405

14. trans-pentaprenyltranstransferase (PPTT), EC 2.5.1.90
   Isopentenyl diphosphate + all-trans-Pentaprenyl diphosphate → all-trans-Hexaprenyl diphosphate + Diphosphate  (cytosol)
   Genes: ECJURUA2010_RS18405

15. trans-hexaprenyltranstransferase (HEXTT), EC 2.5.1.30
   all-trans-Hexaprenyl diphosphate + Isopentenyl diphosphate → all-trans-Heptaprenyl diphosphate + Diphosphate  (cytosol)
   Genes: ECJURUA2010_RS18405

16. all-trans-Heptaprenyltransferase (HETT), EC 2.5.1.90
   all-trans-Heptaprenyl diphosphate + Isopentenyl diphosphate → all-trans-Octaprenyl diphosphate + Diphosphate  (cytosol)
   Genes: ECJURUA2010_RS18405

17. prenyl transferase (PREN), EC 2.5.1.30
   Farnesyl diphosphate + 4 Isopentenyl diphosphate → all-trans-Heptaprenyl diphosphate + 4 Diphosphate  (cytosol)

18. isopentenyl-diphosphateNAD(P)+ oxidoreductase (IPDPS2), EC 1.17.1.2
   1-hydroxy-2-methyl-2-(E)-butenyl 4-diphosphate + H+ + NADPH → H2O + Isopentenyl diphosphate + NADP+  (cytosol)
   Genes: WP_001166395.1 or ECJURUA2010_RS25015

19. S-prenyl-L-cysteine:oxygen oxidoreductase (PCYSOR)
   H2O + O2 + Prenyl-L-cysteine → L-cysteine + Hydrogen peroxide + Prenal  (cytosol)
   Genes: WP_001295196.1

20. solanesyl-diphosphate:4-hydroxybenzoate nonaprenyltransferase (SDPNPT)
   4-hydroxybenzoate + all-trans-Nonaprenyl diphosphate; solanesyl diphosphate ⇌ Nonaprenyl-4-hydroxybenzoate + Diphosphate  (cytosol)
   Genes: ECJURUA2010_RS22940